Biotin metabolism in Pseudomonas aeruginosa E2
Subsystem of AGORA2 Pseudomonas aeruginosa E2, a genome-scale metabolic model of Pseudomonas aeruginosa E2, version 2.01. It holds 20 reactions and 14 genes.
Reactions are grouped by the subsystem they have in other AGORA2 strains.

1. 8-amino-7-oxononanoate synthase (AOXSr), EC 2.3.1.47
   L-alanine + proton + Pimeloyl-CoA <=> 8-Amino-7-oxononanoate + Carbon dioxide + Coenzyme A  (cytoplasm)

2. adenosylmethionine-8-amino-7-oxononanoate transaminase (AMAOTr), EC 2.6.1.62
   8-Amino-7-oxononanoate + S-Adenosyl-L-methionine <=> S-Adenosyl-4-methylthio-2-oxobutanoate + 7,8-Diaminononanoate  (cytoplasm)
   Genes: 1163395.3.410.peg

3. dethiobiotin synthase (DBTS), EC 6.3.3.3
   ATP + Carbon dioxide + 7,8-Diaminononanoate => ADP + Dethiobiotin + 3 proton + hydrogenphosphate  (cytoplasm)
   Genes: 1163395.3.501.peg

4. Biotin synthase (BTS4), EC 2.8.1.6
   S-Adenosyl-L-methionine + Dethiobiotin + Sulfur => Biotin + 5-Deoxyadenosine + proton + L-methionine  (cytoplasm)
   Genes: 1163395.3.497.peg

5. Biotin-amide amidohydrolase (BAAH)
   Biotin amide + Water <=> Biotin + Ammonium  (cytoplasm)
   Genes: WP_003100077.1 or WP_003106035.1 or P998_RS27680 or P998_RS34125

6. Biotin-[Acetyl Coenzyme A-Carboxylase] Ligase (BACCL), EC 6.2.1.11, 6.3.4.10, 6.3.4.11, 6.3.4.15, 6.3.4.9
   ATP + Biotin + proton => Biotinyl-5-AMP + Diphosphate  (cytoplasm)
   Genes: P998_RS17500 or P998_RS29315

7. biotin-[acetyl-CoA-carboxylase] ligase, irreversible (BACCLi), EC 6.2.1.11, 6.3.4.9, 6.3.4.10, 6.3.4.11, 6.3.4.15
   Biotinyl-5-AMP + Diphosphate => ATP + Biotin + proton  (cytoplasm)
   Genes: P998_RS17500 or P998_RS29315

8. Holocarboxylase Synthestase (Biotin Protein Ligase) (BTNPL)
   Apocarboxylase (Lys residue) + Biotinyl-5-AMP => AMP + Holocarboxylase (biotin covalent bound to Lys residue of apoC) + proton  (cytoplasm)
   Genes: P998_RS17500 or P998_RS29315

9. biotin-carboxyl-carrier-protein:carbon-dioxide ligase (ADP-forming) (BTNCLi)
   Holocarboxylase (biotin covalent bound to Lys residue of apoC) + ATP + Bicarbonate => ADP + Carboxybiotin-carboxyl-carrier protein + proton + hydrogenphosphate  (cytoplasm)
   Genes: (P998_RS25845 and unknown gene and P998_RS06590 and P998_RS25840) or WP_003146811.1

10. Biotinidase (Biotin) (BTND1), EC 3.5.1.12
   Biocytin + Water => Biotin + L-lysine  (cytoplasm)
   Genes: P998_RS34125 or WP_003100077.1 or P998_RS27680 or WP_003106035.1

11. Malonyl-CoA methyltransferase BioC (MALCOAMT), EC 2.1.1.197
   S-Adenosyl-L-methionine + Malonyl-CoA => S-Adenosyl-L-homocysteine + Malonyl-CoA methyl ester  (cytoplasm)

12. Malonyl-CoA condensation catalyzed by FabH (MALCOACD)
   proton + Malonyl-[acyl-carrier protein] + Malonyl-CoA methyl ester => 3-ketoglutaryl-ACP methyl ester + Carbon dioxide + Coenzyme A  (cytoplasm)

13. 3-ketoacyl-ACP-reductase (FabG) (3OAACPR1)
   3-ketoglutaryl-ACP methyl ester + proton + Nicotinamide adenine dinucleotide phosphate - reduced => 3-hydroxyglutaryl-ACP methyl ester + Nicotinamide adenine dinucleotide phosphate  (cytoplasm)

14. 3-hydroxyacyl-ACP-dehydratase (FabZ) (3HACPR1)
   3-hydroxyglutaryl-ACP methyl ester => Enoylglutaryl-ACP methyl ester + Water  (cytoplasm)

15. Enoyl-ACP-reductase (FabI) (EACPR1)
   Enoylglutaryl-ACP methyl ester + proton + Nicotinamide adenine dinucleotide phosphate - reduced => Glutaryl-ACP methyl ester + Nicotinamide adenine dinucleotide phosphate  (cytoplasm)

16. Glutaryl-ACP condensation catalyzed by FabB or FabF (GACPCD)
   Glutaryl-ACP methyl ester + proton + Malonyl-[acyl-carrier protein] => 3-ketopimeloyl-ACP methyl ester + acyl carrier protein + Carbon dioxide  (cytoplasm)

17. 3-ketoacyl-ACP-reductase (FabG) (3OAACPR2)
   3-ketopimeloyl-ACP methyl ester + proton + Nicotinamide adenine dinucleotide phosphate - reduced => 3-hydroxypimeloyl-ACP methyl ester + Nicotinamide adenine dinucleotide phosphate  (cytoplasm)

18. 3-hydroxyacyl-ACP-dehydratase (FabZ) (3HACPR2)
   3-hydroxypimeloyl-ACP methyl ester => Enoylpimeloyl-ACP methyl ester + Water  (cytoplasm)

19. Enoyl-ACP-reductase (FabI) (EACPR2)
   Enoylpimeloyl-ACP methyl ester + proton + Nicotinamide adenine dinucleotide phosphate - reduced => Nicotinamide adenine dinucleotide phosphate + Pimeloyl-ACP methyl ester  (cytoplasm)

20. Cleavage of ester from pimeloyl-ACP methyl ester (BioH) (PMACPME), EC 3.1.1.85
   Water + Pimeloyl-ACP methyl ester => proton + methanol + Pimeloyl-ACP  (cytoplasm)
   Genes: 1163395.3.499_4.peg